Sulfur cycle - Rhodoluna lacicola
KEGG pathway rla01320
Organism: Rhodoluna lacicola (Prokaryotes > Bacteria > Actinomycetota > Rhodoluna)
The steps and any description are KEGG's general ones. This genome's genes are matched to them by orthology.
Class: Pathway map

Reactions
- Hydrogen sulfide => L-Cysteine. O-Acetyl-L-serine + Hydrogen sulfide <=> L-Cysteine + Acetate (R00897, EC 2.5.1.47). Catalysed by cysteine synthase: Rhola_00009710.

Modules complete in this genome
- Cysteine biosynthesis, serine => cysteine (M00021)
